fatty acid beta-oxidation (peroxisome, yeast) in Enterobacter hormaechei
Subsystem of Enterobacter-Hormaechei (paromita98/RECONSTRUCTION-OF-GENOME-SCALE-METABOLIC-MODEL), a genome-scale metabolic model of Enterobacter hormaechei. It holds 24 reactions and 2 genes.

reaction | equation | compartment | EC | gene rule | PMID
rxn00598_c0: Succinyl-CoA:acetyl-CoA C-acyltransferase | CoA + 3-Oxoadipyl-CoA => Acetyl-CoA + Succinyl-CoA | cytosol | 2.3.1.16 | NZ_CP035385_1_2227437_2228636 or NZ_CP035385_1_3798799_3797633 | -
rxn00676_c0: acetyl-CoA:propanoyl-CoA 2-C-acetyltransferase | Acetyl-CoA + Propionyl-CoA <=> CoA + 2-Methylacetoacetyl-CoA | cytosol | 2.3.1.16 | NZ_CP035385_1_2227437_2228636 or NZ_CP035385_1_3798799_3797633 | -
rxn00874_c0: butanoyl-CoA:acetyl-CoA C-butanoyltransferase | Acetyl-CoA + Butyryl-CoA <=> CoA + 3-Oxohexanoyl-CoA | cytosol | 2.3.1.16, 2.3.1.9 | NZ_CP035385_1_2227437_2228636 or NZ_CP035385_1_3798799_3797633 | -
rxn02680_c0: Octanoyl-CoA:acetyl-CoA C-acyltransferase | Acetyl-CoA + Octanoyl-CoA <=> CoA + 3-Oxodecanoyl-CoA | cytosol | 2.3.1.16 | NZ_CP035385_1_2227437_2228636 or NZ_CP035385_1_3798799_3797633 | -
rxn02804_c0: myristoyl-CoA:acetylCoA C-myristoyltransferase | Acetyl-CoA + Myristoyl-CoA <=> CoA + 3-Oxopalmitoyl-CoA | cytosol | 2.3.1.16 | NZ_CP035385_1_2227437_2228636 or NZ_CP035385_1_3798799_3797633 | -
rxn03243_c0: Decanoyl-CoA:acetyl-CoA C-acyltransferase | Acetyl-CoA + Decanoyl-CoA <=> CoA + 3-Oxododecanoyl-CoA | cytosol | 2.3.1.16 | NZ_CP035385_1_2227437_2228636 or NZ_CP035385_1_3798799_3797633 | -
rxn03248_c0: Hexanoyl-CoA:acetyl-CoA C-acyltransferase | Acetyl-CoA + Hexanoyl-CoA <=> CoA + 3-Oxooctanoyl-CoA | cytosol | 2.3.1.16 | NZ_CP035385_1_2227437_2228636 or NZ_CP035385_1_3798799_3797633 | -
rxn03796_c0: rxn03796 | CoA + Benzoyl acetyl-CoA <=> H+ + Acetyl-CoA + Benzoyl-CoA | cytosol | 2.3.1.16 | NZ_CP035385_1_2227437_2228636 or NZ_CP035385_1_3798799_3797633 | -
rxn05831_c0: Acyl-CoA:acetyl-CoA C-acyltransferase | Acetyl-CoA + Acyl-CoA <=> CoA + 3-Oxoacyl-CoA | cytosol | 2.3.1.16 | NZ_CP035385_1_2227437_2228636 or NZ_CP035385_1_3798799_3797633 | -
rxn06510_c0: Lauroyl-CoA:acetyl-CoA C-acyltransferase | Acetyl-CoA + Lauroyl-CoA <=> CoA + 3-Oxotetradecanoyl-CoA | cytosol | 2.3.1.16 | NZ_CP035385_1_2227437_2228636 or NZ_CP035385_1_3798799_3797633 | -
rxn07681_c0: rxn07681 | Acetyl-CoA + OPC6-CoA <=> CoA + 3-Oxo-OPC8-CoA | cytosol | 2.3.1.16 | NZ_CP035385_1_2227437_2228636 or NZ_CP035385_1_3798799_3797633 | -
rxn07685_c0: rxn07685 | Acetyl-CoA + OPC4-CoA <=> CoA + 3-Oxo-OPC6-CoA | cytosol | 2.3.1.16 | NZ_CP035385_1_2227437_2228636 or NZ_CP035385_1_3798799_3797633 | -
rxn07689_c0: rxn07689 | Acetyl-CoA + (+)-7-Isojasmonic acid CoA <=> CoA + 3-Oxo-OPC4-CoA | cytosol | 2.3.1.16 | NZ_CP035385_1_2227437_2228636 or NZ_CP035385_1_3798799_3797633 | -
rxn07727_c0: rxn07727 | Acetyl-CoA + (4Z,7Z,10Z,13Z,16Z,19Z)-Docosahexaenoyl-CoA <=> CoA + (6Z,9Z,12Z,15Z,18Z,21Z)-3-Oxotetracosahexa-6,9,12,15,18,21-enoyl-CoA | cytosol | 2.3.1.16 | NZ_CP035385_1_2227437_2228636 or NZ_CP035385_1_3798799_3797633 | -
rxn07743_c0: rxn07743 | Acetyl-CoA + (4Z,7Z,10Z,13Z,16Z)-Docosapentaenoyl-CoA <=> CoA + (6Z,9Z,12Z,15Z,18Z)-3-Oxotetracosapenta-6,9,12,15,18-enoyl-CoA | cytosol | 2.3.1.16 | NZ_CP035385_1_2227437_2228636 or NZ_CP035385_1_3798799_3797633 | -
rxn07880_c0: 7-methyl-3-oxo-6-octenoyl-CoA:acetyl-CoA C-acyltransferase | CoA + 7-Methyl-3-oxo-6-octenoyl-CoA <=> Acetyl-CoA + 5-Methylhex-4-enoyl-CoA | cytosol | 2.3.1.16 | NZ_CP035385_1_2227437_2228636 or NZ_CP035385_1_3798799_3797633 | -
rxn07884_c0: 3-methylcrotonyl-CoA:acetyl-CoA C-acyltransferase | CoA + 5-Methyl-3-oxo-4-hexenoyl-CoA <=> H+ + Acetyl-CoA + Dimethylacryloyl-CoA | cytosol | 2.3.1.16 | NZ_CP035385_1_2227437_2228636 or NZ_CP035385_1_3798799_3797633 | -
rxn03288_c0: acetyl-CoA C-acyltransferase, putative / 3-ketoacyl-CoA thiolase, putative | CoA + 3alpha,7alpha-Dihydroxy-5beta-24-oxocholestanoyl-CoA => Propionyl-CoA + Chenodeoxyglycocholoyl-CoA | cytosol | 2.3.1.16 | NZ_CP035385_1_2227437_2228636 or NZ_CP035385_1_3798799_3797633 | -
rxn08767_c0: 3-ketoacyl-CoA thiolase | CoA + 3-Oxostearoyl-CoA => H+ + Acetyl-CoA + Palmitoyl-CoA | cytosol | 2.3.1.16 | NZ_CP035385_1_2227437_2228636 or NZ_CP035385_1_3798799_3797633 | -
rxn09476_c0: acyl-CoA oxidase (hexadecanoyl-CoA), peroxisomal | O2 + Palmitoyl-CoA => H2O2 + (2E)-Hexadecenoyl-CoA | cytosol | 1.3.3.6 | - | -
rxn09475_c0: acyl-CoA oxidase (octadecanoyl-CoA), peroxisomal | H+ + O2 + strcoa => H2O2 + (2E)-Octadecenoyl-CoA | cytosol | 1.3.3.6 | - | -
rxn09477_c0: acyl-CoA oxidase | O2 + Myristoyl-CoA => H2O2 + (2E)-Tetradecenoyl-CoA | cytosol | 1.3.3.6 | - | -
rxn09478_c0: acyl-CoA oxidase (dodecanoyl-CoA), peroxisomal | O2 + Lauroyl-CoA => H2O2 + (2E)-Dodecenoyl-CoA | cytosol | 1.3.3.6 | - | -
rxn09479_c0: acyl-CoA oxidase (decanoyl-CoA), peroxisomal | O2 + Decanoyl-CoA => H2O2 + (2E)-Decenoyl-CoA | cytosol | 1.3.3.6 | - | -